Organism: Caenorhabditis elegans
Category: Metabolic

## Description
A triglyceride (TG, triacylglycerol, TAG, or triacylglyceride) is an ester derived from glycerol and three fatty acids. Triglycerides are the main constituents of body fat in humans and other animals, as well as vegetable fat (Wikipedia). De novo biosynthesis of triglycerides is also known as the phosphatidic acid pathway. All membrane-localized enzymes are coloured dark green in the image. First, dihydroxyacetone phosphate (or glycerone phosphate) from glycolysis is used by the cytoplasmic enzyme glycerol-3-phosphate dehydrogenase [NAD(+)] to synthesize sn-glycerol 3-phosphate. Second, the mitochondrial outer membrane enzyme glycerol-3-phosphate acyltransferase esterifies an acyl-group to the sn-1 position of sn-glycerol 3-phosphate to form 1-acyl-sn-glycerol 3-phosphate (lysophosphatidic acid or LPA). The next three steps are localized to the endoplasmic reticulum membrane. The enzyme 1-acyl-sn-glycerol-3-phosphate acyltransferase converts LPA into phosphatidic acid (1,2-diacyl-sn-glycerol 3-phosphate) by esterifying an acyl-group to the sn-2 position of the glycerol backbone. Next, phosphatidate phosphatase catalyzes the conversion of phosphatidic acid into diacylglycerol. Last, the enzyme diacylglycerol O-acyltransferase synthesizes triacylglycerol from diacylglycerol and a fatty acyl-CoA.

## Steps
1. NADH + Dihydroxyacetone phosphate + Hydrogen Ion => NAD + Glycerol 3-phosphate; enzyme: Glycerol-3-phosphate dehydrogenase [NAD(+)], cytoplasmic (gpdh-2)
2. Linoleoyl-CoA + Glycerol 3-phosphate => Coenzyme A + LPA(18:2(9Z,12Z)/0:0); enzyme: Probable glycerol-3-phosphate acyltransferase, mitochondrial (acl-6)
3. Transport: LPA(18:2(9Z,12Z)/0:0) [Mitochondrial Outer Membrane] => LPA(18:2(9Z,12Z)/0:0) [Endoplasmic Reticulum Membrane]
4. Eicosanoyl-CoA + LPA(18:2(9Z,12Z)/0:0) => Coenzyme A + PA(18:2(9Z,12Z)/20:0); enzyme: Putative 1-acyl-sn-glycerol-3-phosphate acyltransferase acl-1 (acl-1)
5. PA(18:2(9Z,12Z)/20:0) + Water => DG(18:2(9Z,12Z)/20:0/0:0) + Phosphate; enzyme: LiPIN (Mammalian lipodystrophy associated) homolog (lpin-1)
6. Meadoyl-CoA + DG(18:2(9Z,12Z)/20:0/0:0) => TG(18:2(9Z,12Z)/20:0/20:3(5Z,8Z,11Z)) + Coenzyme A; enzyme: O-acyltransferase (mboa-2)

## Linked pathways
Glycolysis via Dihydroxyacetone phosphate

## Proteins
Probable glycerol-3-phosphate dehydrogenase 2 (gpdh-2, P34517); O-acyltransferase (mboa-2, Q9NCE1); LiPIN (Mammalian lipodystrophy associated) homolog (lpin-1, Q9XXT5); Putative 1-acyl-sn-glycerol-3-phosphate acyltransferase acl-1 (acl-1, Q93841); Probable glycerol-3-phosphate acyltransferase, mitochondrial (acl-6, Q22949)

## Metabolites
Coenzyme A; DG(18:2(9Z,12Z)/20:0/0:0); Dihydroxyacetone phosphate; Eicosanoyl-CoA; Glycerol 3-phosphate; Hydrogen Ion; LPA(18:2(9Z,12Z)/0:0); Linoleoyl-CoA; Meadoyl-CoA; NAD; NADH; PA(18:2(9Z,12Z)/20:0); Phosphate; TG(18:2(9Z,12Z)/20:0/20:3(5Z,8Z,11Z)); Water

Pathway: De Novo Triacylglycerol Biosynthesis TG(18:2(9Z,12Z)/20:0/20:3(5Z,8Z,11Z)) (SMP0086264, PW087283)